One subsystem of MegaModel for ASV00012 from 7 GCFs (ModelSEED/ProjectNotebooks), a genome-scale metabolic model of an organism or community that the file does not name: 4 reactions and 17 genes.
The model file names no subsystems; reactions are grouped by the subsystem or pathway that their identifiers have in BiGG, VMH, KEGG or MetaCyc, so a group may be only a fragment of its pathway.

1. aspartate kinase, irreversible
   L-aspartate + ATP → 4-Phospho-L-aspartate + ADP  (cytosol)
   Genes: HMPREF0981_RS17205 or HMPREF0981_RS23075 or HMPREF0981_RS14475

2. homoserine dehydrogenase (NADH), EC 1.1.1.3
   L-homoserine + NAD+ ⇌ L-Aspartate 4-semialdehyde + H+ + NADH  (cytosol)
   Genes: HMPREF0981_RS15150 or HMPREF0981_RS17210
   MetaNetX MNXR3044

3. 3-Phospho-D-glycerateNAD+ 2-oxidoreductase, EC 1.1.1.95
   3-Phospho-D-glycerate + NAD+ ⇌ 3-phosphonatooxypyruvate(3-) + H+ + NADH  (cytosol)
   Genes: HMPREF0981_RS03575 or HMPREF0981_RS13460 or HMPREF0981_RS15560 or HMPREF0981_RS09490 or HMPREF0981_RS03035 or HMPREF0981_RS15630 or HMPREF0981_RS15590 or HMPREF0981_RS15505 or HMPREF0981_RS13555 or HMPREF0981_RS05745 or HMPREF0981_RS22690
   MetaNetX MNXR4184

4. Threonine aldolase
   L-threonine → Acetaldehyde + Glycine  (cytosol)
   Genes: HMPREF0981_RS06865

Genes: HMPREF0981_RS17205, HMPREF0981_RS23075, HMPREF0981_RS14475, HMPREF0981_RS15150, HMPREF0981_RS17210, HMPREF0981_RS03575, HMPREF0981_RS13460, HMPREF0981_RS15560, HMPREF0981_RS09490, HMPREF0981_RS03035, HMPREF0981_RS15630, HMPREF0981_RS15590, HMPREF0981_RS15505, HMPREF0981_RS13555, HMPREF0981_RS05745, HMPREF0981_RS22690, HMPREF0981_RS06865

Subsystem: Glycine, serine, alanine, and threonine metabolism